PWY-8440 in Diaphorobacter nitroreducens
Subsystem of Diaphorobacter-nitroreducens (paromita98/RECONSTRUCTION-OF-GENOME-SCALE-METABOLIC-MODEL), a genome-scale metabolic model of Diaphorobacter nitroreducens. It holds 15 reactions and 2 genes.

1. Adenosine:phosphate alpha-D-ribosyltransferase, EC 2.4.2.1
   Phosphate + Adenosine ⇌ Adenine + Ribose 1-phosphate  (cytosol)
   Genes: NZ_CP016278_1_1260045_1259230 or NZ_CP016278_1_556002_555688

2. Deoxyadenosine:orthophosphate ribosyltransferase, EC 2.4.2.1
   Phosphate + Deoxyadenosine ⇌ Adenine + deoxyribose-1-phosphate  (cytosol)
   Genes: NZ_CP016278_1_1260045_1259230 or NZ_CP016278_1_556002_555688

3. Deoxyguanosine:orthophosphate ribosyltransferase, EC 2.4.2.1
   Phosphate + Deoxyguanosine ⇌ Guanine + deoxyribose-1-phosphate  (cytosol)
   Genes: NZ_CP016278_1_1260045_1259230 or NZ_CP016278_1_556002_555688

4. guanosine:phosphate alpha-D-ribosyltransferase, EC 2.4.2.1
   Phosphate + Guanosine ⇌ Ribose 1-phosphate + Guanine  (cytosol)
   Genes: NZ_CP016278_1_1260045_1259230 or NZ_CP016278_1_556002_555688

5. inosine:phosphate alpha-D-ribosyltransferase, EC 2.4.2.1
   Phosphate + Inosine ⇌ Ribose 1-phosphate + HYXN  (cytosol)
   Genes: NZ_CP016278_1_1260045_1259230 or NZ_CP016278_1_556002_555688

6. Deoxyinosine:orthophosphate ribosyltransferase, EC 2.4.2.1
   Phosphate + Deoxyinosine ⇌ HYXN + deoxyribose-1-phosphate  (cytosol)
   Genes: NZ_CP016278_1_1260045_1259230 or NZ_CP016278_1_556002_555688

7. deoxyuridine:orthophosphate 2-deoxy-D-ribosyltransferase, EC 2.4.2.1
   Phosphate + Deoxyuridine ⇌ Uracil + deoxyribose-1-phosphate  (cytosol)
   Genes: NZ_CP016278_1_1260045_1259230 or NZ_CP016278_1_556002_555688

8. purine-nucleoside:phosphate ribosyltransferase, EC 2.4.2.1
   Phosphate + Nebularine ⇌ Ribose 1-phosphate + Purine  (cytosol)
   Genes: NZ_CP016278_1_1260045_1259230 or NZ_CP016278_1_556002_555688

9. 1,2-Ethanediol:NAD+ oxidoreductase, EC 1.1.1.77
   NAD + 1,2-Ethanediol ⇌ H+ + NADH + Glycolaldehyde  (cytosol)

10. Propane-1,2-diol:NAD+ oxidoreductase, EC 1.1.1.77
   NAD + 1,2-Propanediol ⇌ H+ + NADH + L-Lactaldehyde  (cytosol)

11. (S)-Propane-1,2-diol:NAD+ oxidoreductase, EC 1.1.1.77
   NAD + (2S)-propane-1,2-diol ⇌ H+ + NADH + L-Lactaldehyde  (cytosol)

12. N-Ribosylnicotinamide:orthophosphate ribosyltransferase, EC 2.4.2.1
   Phosphate + N-Ribosylnicotinamide → H+ + Nicotinamide + Ribose 1-phosphate  (cytosol)
   Genes: NZ_CP016278_1_1260045_1259230 or NZ_CP016278_1_556002_555688

13. Nicotinate D-ribonucleoside:orthophosphate ribosyltransferase, EC 2.4.2.1
   Phosphate + Nicotinate D-ribonucleoside → H+ + Ribose 1-phosphate + Niacin  (cytosol)
   Genes: NZ_CP016278_1_1260045_1259230 or NZ_CP016278_1_556002_555688

14. Xanthosine:orthophosphate ribosyltransferase, EC 2.4.2.1
   Phosphate + Xanthosine → Ribose 1-phosphate + XAN  (cytosol)
   Genes: NZ_CP016278_1_1260045_1259230 or NZ_CP016278_1_556002_555688

15. (R)-Propane-1,2-diol:NAD+ oxidoreductase, EC 1.1.1.77
   NAD + (R)-1,2-Propanediol ⇌ H+ + NADH + D-Lactaldehyde  (cytosol)